A KEGG organism pathway
Organism: Patiriisocius sp. Uisw_017 (Prokaryotes > Bacteria > Bacteroidota > Patiriisocius)
Genes are placed on KEGG's reference pathway by orthology. The organism may not use every step.
Only part of this genome's gene assignments is listed here.

Reactions:
  L-Aspartate => beta-Alanine. L-Aspartate <=> beta-Alanine + CO2 (R00489, EC 4.1.1.11). Catalysed by aspartate 1-decarboxylase: panD (ABXT67_03765).

The pathway described above: beta-Alanine metabolism - Patiriisocius sp. Uisw_017
KEGG pathway pati00410
Class: Metabolism > Metabolism of other amino acids
